One subsystem of model_1 (rafaefarrukh/BSc_Thesis), a genome-scale metabolic model of an organism or community that the file does not name: 5 reactions and 7 genes.
The model file names no subsystems; reactions are grouped by the subsystem or pathway that their identifiers have in BiGG, VMH, KEGG or MetaCyc, so a group may be only a fragment of its pathway.

- Allantoate + H2O <-> (-)-Ureidoglycolate + Urea in the cytosol. ATAH_1, encoded by BHNFPM_02794 or BHNFPM_03892.
- ATP + Deoxyadenosine -> ADP + DAMP + H+ in the cytosol. Deoxyadenosine kinase (EC 2.7.1.145, 2.7.1.74, 2.7.1.76), encoded by BHNFPM_00026. Rhea 23452, 23453; KEGG R02089; MetaNetX MNXR97079.
- ATP + Deoxyguanosine -> ADP + DGMP + H+ in the cytosol. Deoxyguanosine kinase (EC 2.7.1.113, 2.7.1.145, 2.7.1.74), encoded by BHNFPM_00027. Rhea 19201, 19202; KEGG R01967; MetaNetX MNXR97323.
- Guanosine + H2O -> Guanine + D-Ribose in the cytosol. Ribosylpyrimidine nucleosidase (EC 3.2.2.1, 3.2.2.8), encoded by BHNFPM_00572 or BHNFPM_01772. Rhea 30771, 30772; KEGG R01677; MetaNetX MNXR100392.
- ATP + IDP <-> ADP + ITP in the cytosol. Nucleoside diphosphate kinase  ATPIDP (EC 2.7.4.6), encoded by BHNFPM_02712. Rhea 30347, 30348; KEGG R00722; MetaNetX MNXR101941.

Genes: BHNFPM_02794, BHNFPM_03892, BHNFPM_00026, BHNFPM_00027, BHNFPM_00572, BHNFPM_01772, BHNFPM_02712

Subsystem: Purine metabolism